One subsystem of iSS1393 (opencobra/cobratoolbox), a genome-scale metabolic model of Mus musculus: 104 reactions and 34 genes.

reaction | equation | compartment | EC | gene rule | PMID
transport of L-OH-Proline by the apical IMINO amino acid transporters in kidney and intestine | trans-4-Hydroxy-L-proline [compartment u] + 2 Sodium [compartment u] + Chloride [compartment u] => 2 Sodium [cytosol] + trans-4-Hydroxy-L-proline [cytosol] + Chloride [cytosol] | several | - | Slc6a20a and Cltrn | -
transport of 5-Methyltetrahydrofolate by folate receptor protein | 5-Methyltetrahydrofolate [compartment u] => 5-Methyltetrahydrofolate [cytosol] | several | - | Folr1 or Folr2 | -
transport of Alanylalanine by the apical PEPT1 amino acid transporters across the brush border cells of the enterocytes of the intestine and renal cells | D-Alanyl-D-alanine [compartment u] + H+ [compartment u] => H+ [cytosol] + D-Alanyl-D-alanine [cytosol] | several | - | Slc36a1 | -
transport of D-Alanine by the apical PAT2 or PAT1 amino acid transporters in kidney and intestine | H+ [compartment u] + D-Alanine [compartment u] => H+ [cytosol] + D-Alanine [cytosol] | several | - | Slc36a1 | -
uptake of alpha-Linolenic acid by the enterocytes | alpha-linolenate [compartment u] => alpha-linolenate [cytosol] | several | - | Got2 or Cd36 | -
uptake of arachidonic acid by the enterocytes | arachidonate [compartment u] => arachidonate [cytosol] | several | - | Got2 or Cd36 | -
transport of L-Arginine into the intestinal cells by ATB0 transporter | 2 Sodium [compartment u] + Chloride [compartment u] + L-Arginine [compartment u] => 2 Sodium [cytosol] + Chloride [cytosol] + L-Arginine [cytosol] | several | - | Slc6a14 | -
transport of L-Ascorbate by SVCT1 or SVCT2 transporter | H2O [cytosol] + ATP(4-) [cytosol] + 2 Sodium [compartment u] + L-Ascorbate [compartment u] => ADP [cytosol] + H+ [cytosol] + phosphate [cytosol] + 2 Sodium [cytosol] + L-Ascorbate [cytosol] | several | - | Slc23a1 or Slc23a2 | -
transport of L-Asparagine into the intestinal cells by ATB0 transporter | 2 Sodium [compartment u] + Chloride [compartment u] + L-Asparagine [compartment u] => 2 Sodium [cytosol] + Chloride [cytosol] + L-Asparagine [cytosol] | several | - | Slc6a14 | -
transport of L-Asparagine by the apical neutral amino acid transporters in kidney and intestine | Sodium [compartment u] + L-Asparagine [compartment u] => Sodium [cytosol] + L-Asparagine [cytosol] | several | - | Ace2 or (Slc6a19 and Cltrn) | -
transport of beta alanine into the intestinal cells by beta transport system | 2 Sodium [compartment u] + Chloride [compartment u] + beta-Alanine [compartment u] => 2 Sodium [cytosol] + Chloride [cytosol] + beta-Alanine [cytosol] | several | - | Slc6a14 | -
transport of beta alanine by PAT1 in renal and intestinal cells | H+ [compartment u] + beta-Alanine [compartment u] => H+ [cytosol] + beta-Alanine [cytosol] | several | - | Slc36a1 | -
transport of L-Carnosine by the apical PEPT1 amino acid transporters across the brush border cells of the enterocytes of the intestine and renal cells | H+ [compartment u] + carnosine [compartment u] => H+ [cytosol] + carnosine [cytosol] | several | - | Slc36a1 | -
transport of Adenosylcobalamin into the intestine | Adenosylcobalamin [compartment u] => Adenosylcobalamin [cytosol] | several | - | Cblif or Cubn or Amn | -
transport of L-Cysteine into the intestinal cells by ATB0 transporter | 2 Sodium [compartment u] + Chloride [compartment u] + L-Cysteine [compartment u] => 2 Sodium [cytosol] + Chloride [cytosol] + L-Cysteine [cytosol] | several | - | Slc6a14 | -
transport of L-Cysteine into the cell coupled with co-transport with Sodium and counter transport with proton by SNAT5 transporter. | H+ [cytosol] + Sodium [compartment u] + L-Cysteine [compartment u] <=> Sodium [cytosol] + H+ [compartment u] + L-Cysteine [cytosol] | several | - | Slc38a5 | -
transport of L-Cysteine by the apical neutral amino acid transporters in kidney and intestine | Sodium [compartment u] + L-Cysteine [compartment u] => Sodium [cytosol] + L-Cysteine [cytosol] | several | - | Ace2 or (Slc6a19 and Cltrn) | -
difussion of di-acyl glycerol accross the brush border membrane | diglyceride [compartment u] <=> diglyceride [cytosol] | several | - | - | -
uptake of Eicosapentaenoic acid by the enterocytes | timnodonic acid C20:5, n-3 [compartment u] => timnodonic acid C20:5, n-3 [cytosol] | several | - | Got2 or Cd36 | -
folate uptake into the enterocytes | Folate [compartment u] => Folate [cytosol] | several | - | - | -
folate uptake into the enterocytes | H+ [compartment u] + Folate [compartment u] => H+ [cytosol] + Folate [cytosol] | several | - | Slc46a1 | -
transport of GABA by PAT1 in renal and intestinal cells | H+ [compartment u] + 4-Aminobutanoate [compartment u] => H+ [cytosol] + 4-Aminobutanoate [cytosol] | several | - | Slc36a1 | -
transport of D-Galactose from extracellular space to cytosol of mucosal cells in small intestine | H2O [cytosol] + ATP(4-) [cytosol] + 2 Sodium [compartment u] + D-Galactose [compartment u] => ADP [cytosol] + H+ [cytosol] + phosphate [cytosol] + 2 Sodium [cytosol] + D-Galactose [cytosol] | several | - | Slc5a1 | -
transport of D-glucose from lumen to cytosol of mucosal cells in small intestine | H2O [cytosol] + ATP(4-) [cytosol] + 2 Sodium [compartment u] + D-Glucose [compartment u] => ADP [cytosol] + H+ [cytosol] + phosphate [cytosol] + 2 Sodium [cytosol] + D-Glucose [cytosol] | several | - | Slc5a1 | -
uptake of gamma-linolenic acid by the enterocytes | gamma-linolenate [compartment u] => gamma-linolenate [cytosol] | several | - | Got2 or Cd36 | -
transport of L-Glutamine into the intestinal cells by ATB0 transporter | 2 Sodium [compartment u] + Chloride [compartment u] + L-Glutamine [compartment u] => 2 Sodium [cytosol] + Chloride [cytosol] + L-Glutamine [cytosol] | several | - | Slc6a14 | -
transport of L-Glutamine by the apical neutral amino acid transporters in kidney and intestine | Sodium [compartment u] + L-Glutamine [compartment u] => Sodium [cytosol] + L-Glutamine [cytosol] | several | - | Ace2 or (Slc6a19 and Cltrn) | -
transport of Glycine into the intestinal cells by ATB0 transporter | 2 Sodium [compartment u] + Chloride [compartment u] + Glycine [compartment u] => 2 Sodium [cytosol] + Chloride [cytosol] + Glycine [cytosol] | several | - | Slc6a14 | -
transport of Glycine into the cell coupled with co-transport with Sodium and counter transport with proton by SNAT5 transporter. | H+ [cytosol] + Sodium [compartment u] + Glycine [compartment u] <=> Sodium [cytosol] + H+ [compartment u] + Glycine [cytosol] | several | - | Slc38a5 | -
transport of Glycine by the apical neutral amino acid transporters in kidney and intestine | Sodium [compartment u] + Glycine [compartment u] => Sodium [cytosol] + Glycine [cytosol] | several | - | Ace2 or (Slc6a19 and Cltrn) | -
transport of Glycyl-glycine by the apical PEPT1 amino acid transporters across the brush border cells of the enterocytes of the intestine and renal cells | Glycyl-glycine [compartment u] => H+ [compartment u] + Glycyl-glycine [cytosol] | several | - | Slc36a1 | -
transport of Glycylleucine by the apical PEPT1 amino acid transporters across the brush border cells of the enterocytes of the intestine and renal cells | H+ [compartment u] + Glycylleucine [compartment u] => H+ [cytosol] + Glycylleucine [cytosol] | several | - | Slc36a1 | -
transport of Glycine by the apical PAT2 or PAT1  amino acid transporters in kidney and intestine | H+ [compartment u] + Glycine [compartment u] => H+ [cytosol] + Glycine [cytosol] | several | - | Slc36a1 | -
transport of Glycylphenylalanine by the apical PEPT1 amino acid transporters across the brush border cells of the enterocytes of the intestine and renal cells | H+ [compartment u] + Glycylphenylalanine [compartment u] => H+ [cytosol] + Glycylphenylalanine [cytosol] | several | - | Slc36a1 | -
transport of Glycylproline by the apical PEPT1 amino acid transporters across the brush border cells of the enterocytes of the intestine and renal cells | H+ [compartment u] + Glycylproline [compartment u] => H+ [cytosol] + Glycylproline [cytosol] | several | - | Slc36a1 | -
transport of Glycylsarcosine by the apical PEPT1 amino acid transporters across the brush border cells of the enterocytes of the intestine, renal cells and brain. | H+ [compartment u] + Glycylsarcosine [compartment u] => H+ [cytosol] + Glycylsarcosine [cytosol] | several | - | Slc36a1 | -
transport of L-Histidine into the cell coupled with co-transport with Sodium and counter transport with proton by SNAT5 transporter. | H+ [cytosol] + Sodium [compartment u] + L-Histidine [compartment u] <=> Sodium [cytosol] + H+ [compartment u] + L-Histidine [cytosol] | several | - | Slc38a5 | -
transport of L-Isoleucine by the apical neutral amino acid transporters B(0)AT1 or B(0)AT2 in kidney, intestine or brain | Sodium [compartment u] + L-Isoleucine [compartment u] => Sodium [cytosol] + L-Isoleucine [cytosol] | several | - | Ace2 or (Slc6a19 and Cltrn) | -
transport of L-Alanine into the cell and efflux of L-Isoleucine out of the cell by LAT2 on the basolateral surfaces of kidney and intestine. | L-Alanine [extracellular space] + L-Isoleucine [cytosol] => L-Alanine [cytosol] + L-Isoleucine [extracellular space] | several | - | Slc7a5 and Slc3a2 | -
transport of L-Arginine into the cell in exchange for L-Alanine by b0,+AT transporter at the apical surfaces of the membranes of small intestine and renal cells. | L-Alanine [cytosol] + L-Arginine [compartment u] => L-Alanine [compartment u] + L-Arginine [cytosol] | several | - | Slc7a9 and Slc3a1 | -
transport of L-Alanine into the intestinal cells by ATB0 transporter | 2 Sodium [compartment u] + Chloride [compartment u] + L-Alanine [compartment u] => 2 Sodium [cytosol] + Chloride [cytosol] + L-Alanine [cytosol] | several | - | Slc6a14 | -
transport of L-Cystine into the cell in exchange for L-Alanine by b0,+AT transporter at the apical surfaces of the membranes of small intestine and renal cells. | L-Alanine [cytosol] + L-cystine [compartment u] => L-Alanine [compartment u] + L-cystine [cytosol] | several | - | Slc7a9 and Slc3a1 | -
transport of L-Alanine by the apical PAT2 or PAT1 amino acid transporters in kidney and intestine | H+ [compartment u] + L-Alanine [compartment u] => H+ [cytosol] + L-Alanine [cytosol] | several | - | Slc36a1 | -
transport of L-Lysine into the cell in exchange for L-Alanine by b0,+AT transporter at the apical surfaces of the membranes of small intestine and renal cells. | L-Alanine [cytosol] + L-Lysine [compartment u] => L-Alanine [compartment u] + L-Lysine [cytosol] | several | - | Slc7a9 and Slc3a1 | -
transport of L-Alanine by the apical neutral amino acid transporters in kidney and intestine | Sodium [compartment u] + L-Alanine [compartment u] => Sodium [cytosol] + L-Alanine [cytosol] | several | - | Ace2 or (Slc6a19 and Cltrn) | -
transport of L-Ornithine into the cell in exchange for L-Alanine by b0,+AT transporter at the apical surfaces of the membranes of small intestine and renal cells. | L-Alanine [cytosol] + Ornithine [compartment u] => Ornithine [cytosol] + L-Alanine [compartment u] | several | - | Slc7a9 and Slc3a1 | -
transport of L-Isoleucine into the intestinal cells by ATB0 transporter | 2 Sodium [compartment u] + Chloride [compartment u] + L-Isoleucine [extracellular space] => 2 Sodium [cytosol] + Chloride [cytosol] + L-Isoleucine [cytosol] | several | - | Slc6a14 | -
transport of Leucylglycine by the apical PEPT1 amino acid transporters across the brush border cells of the enterocytes of the intestine and renal cells | H+ [compartment u] + Leucylglycine [compartment u] => H+ [cytosol] + Leucylglycine [cytosol] | several | - | Slc36a1 | -
transport of Leucylleucine by the apical PEPT1 amino acid transporters across the brush border cells of the enterocytes of the intestine and renal cells | H+ [compartment u] + Leucylleucine [compartment u] => H+ [cytosol] + Leucylleucine [cytosol] | several | - | Slc36a1 | -
uptake of linoleic acid by the enterocytes | linoleate [compartment u] => linoleate [cytosol] | several | - | Got2 or Cd36 | -
uptake of linoleic acid by the enterocytes | ATP(4-) [cytosol] + CoA [cytosol] + linoleate [compartment u] => AMP [cytosol] + Diphosphate [cytosol] + linoleic coenzyme A [cytosol] | several | - | Slc27a4 | -
difussion of lysophosphatidylcholine accross the brush border membrane | lysophosphatidylcholine [compartment u] <=> lysophosphatidylcholine [cytosol] | several | - | - | -
transport of L-Lysine into the intestinal cells by ATB0 transporter | 2 Sodium [compartment u] + Chloride [compartment u] + L-Lysine [compartment u] => 2 Sodium [cytosol] + Chloride [cytosol] + L-Lysine [cytosol] | several | - | Slc6a14 | -
difussion of mono-acyl glycerol accross the brush border membrane | monoacylglycerol 2 [compartment u] <=> monoacylglycerol 2 [cytosol] | several | - | - | -
transport of L-Methionine into the intestinal cells by ATB0 transporter | 2 Sodium [compartment u] + Chloride [compartment u] + L-Methionine [compartment u] => 2 Sodium [cytosol] + Chloride [cytosol] + L-Methionine [cytosol] | several | - | Slc6a14 | -
transport of L-Methionine by the apical neutral amino acid transporter B(0)AT1 or B(0)AT2 in kidney, intestine or brain | Sodium [compartment u] + L-Methionine [compartment u] => Sodium [cytosol] + L-Methionine [cytosol] | several | - | Ace2 or (Slc6a19 and Cltrn) | -
absoprtion of nicotinate at the brush border of enterocytes | H+ [compartment u] + Nicotinate [compartment u] => H+ [cytosol] + Nicotinate [cytosol] | several | - | Slc22a13 | -
uptake of octadecenoate by the enterocytes | ATP(4-) [cytosol] + CoA [cytosol] + octadecenoate (n-C18:1) [compartment u] => AMP [cytosol] + Diphosphate [cytosol] + Octadecenoyl-CoA (n-C18:1CoA) [cytosol] | several | - | Slc27a4 | -
uptake of Hexadecanoate by the enterocytes | ATP(4-) [cytosol] + CoA [cytosol] + Hexadecanoate (n-C16:0) [compartment u] => AMP [cytosol] + Diphosphate [cytosol] + Palmitoyl-CoA (n-C16:0CoA) [cytosol] | several | 6.2.1.3 | Slc27a4 | -
transport of L-Phenylalanine into the intestinal cells by ATB0 transporter | 2 Sodium [compartment u] + Chloride [compartment u] + L-Phenylalanine [compartment u] => 2 Sodium [cytosol] + Chloride [cytosol] + L-Phenylalanine [cytosol] | several | - | Slc6a14 | -
transport of phenylalanine by LAT3 inintestinal cells | L-Phenylalanine [compartment u] <=> L-Phenylalanine [cytosol] | several | - | Slc43a1 | -
transport of L-Phenylalanine by the apical neutral amino acid transporters in kidney and intestine | Sodium [compartment u] + L-Phenylalanine [compartment u] => Sodium [cytosol] + L-Phenylalanine [cytosol] | several | - | Ace2 or (Slc6a19 and Cltrn) | -
transport of L-Proline by the apical neutral amino acid transporters B(0)AT1 or B(0)AT2 in kidney, intestine or brain | Sodium [compartment u] + L-Proline [compartment u] => Sodium [cytosol] + L-Proline [cytosol] | several | - | Ace2 or (Slc6a19 and Cltrn) | -
transport of D-Proline by the apical PAT2 or PAT1 amino acid transporters in kidney and intestine | H+ [compartment u] + D-proline [compartment u] => H+ [cytosol] + D-proline [cytosol] | several | - | Slc36a1 | -
transport of Prolylglycine by the apical PEPT1 amino acid transporters across the brush border cells of the enterocytes of the intestine and renal cells | H+ [compartment u] + L-Prolinylglycine [compartment u] => H+ [cytosol] + L-Prolinylglycine [cytosol] | several | - | Slc36a1 | -
transport of L-Proline by the apical IMINO amino acid transporters in kidney and intestine | 2 Sodium [compartment u] + Chloride [compartment u] + L-Proline [compartment u] => 2 Sodium [cytosol] + Chloride [cytosol] + L-Proline [cytosol] | several | - | Slc6a20a and Cltrn | -
transport of L-Proline by the apical PAT2 or PAT1 amino acid transporters in kidney and intestine | H+ [compartment u] + L-Proline [compartment u] => H+ [cytosol] + L-Proline [cytosol] | several | - | Slc36a1 | -
transport of retinol into the intestine and liver cells | All-trans-Retinol [compartment u] => All-trans-Retinol [cytosol] | several | - | Rbp2 or (Rbp4 and Stra6 and Rbp1) | -
absoprtion of riboflavin by diffusion | Riboflavin [compartment u] => Riboflavin [cytosol] | several | - | - | -
difussion of fatty acid accross the brush border membrane | R total 2 position [compartment u] <=> R total 2 position [cytosol] | several | - | - | -
difussion of fatty acid accross the brush border membrane | R total 3 position [compartment u] <=> R total 3 position [cytosol] | several | - | - | -
difussion of fatty acid accross the brush border membrane | R total [compartment u] <=> R total [cytosol] | several | - | - | -
diffusion of sorbitol into the enterocytes | D-Sorbitol [compartment u] => D-Sorbitol [cytosol] | several | - | - | -
transport of L-Serine into the intestinal cells by ATB0 transporter | 2 Sodium [compartment u] + Chloride [compartment u] + L-Serine [compartment u] => 2 Sodium [cytosol] + Chloride [cytosol] + L-Serine [cytosol] | several | - | Slc6a14 | -
transport of L-Serine by the apical neutral amino acid transporters in kidney and intestine | Sodium [compartment u] + L-Serine [compartment u] => Sodium [cytosol] + L-Serine [cytosol] | several | - | Ace2 or (Slc6a19 and Cltrn) | -
transport of taurine into the intestinal cells by beta transport system | 2 Sodium [compartment u] + Chloride [compartment u] + Taurine [compartment u] => 2 Sodium [cytosol] + Chloride [cytosol] + Taurine [cytosol] | several | - | Slc6a6 | -
transport of taurine into the intestinal cells by PAT1 | H+ [compartment u] + Taurine [compartment u] => H+ [cytosol] + Taurine [cytosol] | several | - | Slc36a1 | -
transport of L-Threonine into the intestinal cells by ATB0 transporter | 2 Sodium [compartment u] + Chloride [compartment u] + L-Threonine [compartment u] => 2 Sodium [cytosol] + Chloride [cytosol] + L-Threonine [cytosol] | several | - | Slc6a14 | -
transport of L-Threonine by the apical neutral amino acid transporters in kidney and intestine | Sodium [compartment u] + L-Threonine [compartment u] => Sodium [cytosol] + L-Threonine [cytosol] | several | - | Ace2 or (Slc6a19 and Cltrn) | -
transport of L-Tryptophan into the intestinal cells by ATB0 transporter | 2 Sodium [compartment u] + Chloride [compartment u] + L-Tryptophan [compartment u] => 2 Sodium [cytosol] + Chloride [cytosol] + L-Tryptophan [cytosol] | several | - | Slc6a14 | -
transport of L-Tryptophan by the apical neutral amino acid transporters in kidney and intestine | Sodium [compartment u] + L-Tryptophan [compartment u] => Sodium [cytosol] + L-Tryptophan [cytosol] | several | - | Ace2 or (Slc6a19 and Cltrn) | -
transport of L-Tyrosine into the intestinal cells by ATB0 transporter | 2 Sodium [compartment u] + Chloride [compartment u] + L-Tyrosine [compartment u] => 2 Sodium [cytosol] + Chloride [cytosol] + L-Tyrosine [cytosol] | several | - | Slc6a14 | -
transport of L-Tyrosine by the apical neutral amino acid transporter B(0)AT1 in kidney and intestine | Sodium [compartment u] + L-Tyrosine [compartment u] => Sodium [cytosol] + L-Tyrosine [cytosol] | several | - | Ace2 or (Slc6a19 and Cltrn) | -
transport of L-Valine into the intestinal cells by ATB0 transporter | 2 Sodium [compartment u] + Chloride [compartment u] + L-Valine [compartment u] => 2 Sodium [cytosol] + Chloride [cytosol] + L-Valine [cytosol] | several | - | Slc6a14 | -
transport of L-Valine by the apical neutral amino acid transporters B(0)AT1 or B(0)AT2 in kidney, intestine or brain | Sodium [compartment u] + L-Valine [compartment u] => Sodium [cytosol] + L-Valine [cytosol] | several | - | Ace2 or (Slc6a19 and Cltrn) | -
uptake of vitamin D by enterocytes | calciol [compartment u] <=> calciol [cytosol] | several | - | - | -
uptake of alpha-Tocopherol into the enterocytes | (+)-alpha-tocopherol [compartment u] => (+)-alpha-tocopherol [cytosol] | several | - | Scarb1 and Npc1l1 | -
transport of L-Arginine into the cell in exchange for L-Leucine by b0,+AT transporter at the apical surfaces of the membranes of small intestine and renal cells. | L-Leucine [cytosol] + L-Arginine [compartment u] => L-Leucine [compartment u] + L-Arginine [cytosol] | several | - | Slc7a9 and Slc3a1 | -
transport of L-Leucine into the intestinal cells by ATB0 transporter | L-Leucine [compartment u] + 2 Sodium [compartment u] + Chloride [compartment u] => 2 Sodium [cytosol] + L-Leucine [cytosol] + Chloride [cytosol] | several | - | Slc6a14 | -
transport of L-Cystine into the cell in exchange for L-Leucine by b0,+AT transporter at the apical surfaces of the membranes of small intestine and renal cells. | L-Leucine [cytosol] + L-cystine [compartment u] => L-Leucine [compartment u] + L-cystine [cytosol] | several | - | Slc7a9 and Slc3a1 | -
transport of L-Leucine by the apical neutral amino acid transporters B(0)AT1 or B(0)AT2 in kidney, intestine or brain | L-Leucine [compartment u] + Sodium [compartment u] => Sodium [cytosol] + L-Leucine [cytosol] | several | - | Ace2 or (Slc6a19 and Cltrn) | -
transport of L-Glutamine by LAT1 in association with 4F2hc, across the apical surface of the memebranes. | L-Leucine [cytosol] + L-Glutamine [compartment u] => L-Leucine [compartment u] + L-Glutamine [cytosol] | several | - | Slc7a5 and Slc3a2 | -
transport of L-Histidine by LAT1 in association with 4F2hc, across the apical surface of the memebranes. | L-Leucine [cytosol] + L-Histidine [compartment u] => L-Leucine [compartment u] + L-Histidine [cytosol] | several | - | Slc7a5 and Slc3a2 | -
transport of L-Isoleucine by LAT1 in association with 4F2hc, across the apical surface of the memebranes. | L-Leucine [cytosol] + L-Isoleucine [compartment u] => L-Leucine [compartment u] + L-Isoleucine [cytosol] | several | - | Slc7a5 and Slc3a2 | -
transport of L-Lysine into the cell in exchange for L-Leucine by b0,+AT transporter at the apical surfaces of the membranes of small intestine and renal cells. | L-Leucine [cytosol] + L-Lysine [compartment u] => L-Leucine [compartment u] + L-Lysine [cytosol] | several | - | Slc7a9 and Slc3a1 | -
transport of L-Methionine by LAT1 in association with 4F2hc, across the apical surface of the memebranes. | L-Leucine [cytosol] + L-Methionine [compartment u] => L-Leucine [compartment u] + L-Methionine [cytosol] | several | - | Slc7a5 and Slc3a2 | -
transport of L-Ornithine  into the cell in exchange for L-Leucine by b0,+AT transporter at the apical surfaces of the membranes of small intestine and renal cells. | L-Leucine [cytosol] + Ornithine [compartment u] => L-Leucine [compartment u] + Ornithine [cytosol] | several | - | Slc7a9 and Slc3a1 | -
transport of L-Phenylalanine by LAT1 in association with 4F2hc, across the apical surface of the memebranes. | L-Leucine [cytosol] + L-Phenylalanine [compartment u] => L-Leucine [compartment u] + L-Phenylalanine [cytosol] | several | - | Slc7a5 and Slc3a2 | -
transport of L-Tryptophan by LAT1 in association with 4F2hc, across the apical surface of the memebranes. | L-Leucine [cytosol] + L-Tryptophan [compartment u] => L-Leucine [compartment u] + L-Tryptophan [cytosol] | several | - | Slc7a5 and Slc3a2 | -
transport of L-Tyrosine by LAT1 in association with 4F2hc, across the apical surface of the memebranes. | L-Leucine [cytosol] + L-Tyrosine [compartment u] => L-Leucine [compartment u] + L-Tyrosine [cytosol] | several | - | Slc7a5 and Slc3a2 | -
transport of L-Valine by LAT1 in association with 4F2hc, across the apical surface of the memebranes. | L-Leucine [cytosol] + L-Valine [compartment u] => L-Leucine [compartment u] + L-Valine [cytosol] | several | - | Slc7a5 and Slc3a2 | -
efflux of Cholesterol from the enterocytes into lumen | H2O [cytosol] + ATP(4-) [cytosol] + cholesterol [cytosol] => ADP [cytosol] + H+ [cytosol] + phosphate [cytosol] + cholesterol [compartment u] | several | - | Abcg5 and Abcg8 | -
difussion of cholesterol accross the brush border membrane | cholesterol [compartment u] <=> cholesterol [cytosol] | several | - | - | -
uptake of Cholesterol from the lumen | cholesterol [compartment u] => cholesterol [cytosol] | several | - | Npc1l1 | -

Genes: Slc6a20a, Cltrn, Folr1, Folr2, Slc36a1, Slc6a14, Slc7a5, Slc3a2, Ace2, Slc6a19, Got2, Cd36, Slc7a9, Slc3a1, Slc23a1, Slc23a2, Cblif, Cubn, Amn, Abcg5, Abcg8, Npc1l1, Slc38a5, Slc46a1, Slc5a1, Slc27a4, Slc22a13, Slc43a1, Rbp2, Rbp4, Stra6, Rbp1, Slc6a6, Scarb1

Subsystem: Transport, Lumen